A KEGG organism pathway
Organism: Synechocystis sp. PCC 6714 (Prokaryotes > Bacteria > Cyanobacteriota > Synechocystis) (part 1 of 6)
Projected from a reference pathway through KEGG orthologs, so not all of it need apply to this organism.

## Reaction sequence 1
Step 1: Acetyl-[acyl-carrier protein] + Malonyl-[acyl-carrier protein] <=> Acetoacetyl-[acp]. Acetyl-[acyl-carrier protein] + Malonyl-[acyl-carrier protein] <=> Acetoacetyl-[acp] + CO2 + Acyl-carrier protein (R04355, EC 2.3.1.179). Catalysed by 3-oxoacyl-[acyl-carrier-protein] synthase II: fabF (D082_24920), fabF (D082_26230).
Step 2: Acetoacetyl-[acp] <=> (3R)-3-Hydroxybutanoyl-[acyl-carrier protein]. (3R)-3-Hydroxybutanoyl-[acyl-carrier protein] + NADP+ <=> Acetoacetyl-[acp] + NADPH + H+ (R04533, EC 1.1.1.100). Catalysed by 3-oxoacyl-[acyl-carrier protein] reductase: fabG (D082_03010), D082_50070.
Step 3: (3R)-3-Hydroxybutanoyl-[acyl-carrier protein] <=> But-2-enoyl-[acyl-carrier protein]. (3R)-3-Hydroxybutanoyl-[acyl-carrier protein] <=> But-2-enoyl-[acyl-carrier protein] + H2O (R04428, EC 4.2.1.59). Catalysed by 3-hydroxyacyl-[acyl-carrier-protein] dehydratase: fabZ (D082_32400).
Step 4: But-2-enoyl-[acyl-carrier protein] <=> Butyryl-[acp]. Butyryl-[acp] + NAD+ <=> But-2-enoyl-[acyl-carrier protein] + NADH + H+ (R04429, EC 1.3.1.9). Catalysed by enoyl-[acyl-carrier protein] reductase I: envM (D082_24130). Alternatively: Butyryl-[acp] + NADP+ <=> But-2-enoyl-[acyl-carrier protein] + NADPH + H+ (R04430, EC 1.3.1.10). Catalysed by enoyl-[acyl-carrier protein] reductase I: envM.
Step 5: Butyryl-[acp] + Malonyl-[acyl-carrier protein] <=> 3-Oxohexanoyl-[acp]. Butyryl-[acp] + Malonyl-[acyl-carrier protein] <=> 3-Oxohexanoyl-[acp] + CO2 + Acyl-carrier protein (R04952, EC 2.3.1.179). Catalysed by 3-oxoacyl-[acyl-carrier-protein] synthase II: fabF.
Step 6: 3-Oxohexanoyl-[acp] <=> (3R)-3-Hydroxyhexanoyl-[acyl-carrier protein]. (3R)-3-Hydroxyhexanoyl-[acyl-carrier protein] + NADP+ <=> 3-Oxohexanoyl-[acp] + NADPH + H+ (R04953, EC 1.1.1.100). Catalysed by 3-oxoacyl-[acyl-carrier protein] reductase: fabG, D082_50070.
Step 7: (3R)-3-Hydroxyhexanoyl-[acyl-carrier protein] <=> trans-Hex-2-enoyl-[acp]. (3R)-3-Hydroxyhexanoyl-[acyl-carrier protein] <=> trans-Hex-2-enoyl-[acp] + H2O (R04954, EC 4.2.1.59). Catalysed by 3-hydroxyacyl-[acyl-carrier-protein] dehydratase: fabZ.
Step 8: trans-Hex-2-enoyl-[acp] <=> Hexanoyl-[acp]. Hexanoyl-[acp] + NAD+ <=> trans-Hex-2-enoyl-[acp] + NADH + H+ (R04955, EC 1.3.1.9). Catalysed by enoyl-[acyl-carrier protein] reductase I: envM. Alternatively: Hexanoyl-[acp] + NADP+ <=> trans-Hex-2-enoyl-[acp] + NADPH + H+ (R04956, EC 1.3.1.10). Catalysed by enoyl-[acyl-carrier protein] reductase I: envM.
Step 9: Hexanoyl-[acp] + Malonyl-[acyl-carrier protein] <=> 3-Oxooctanoyl-[acp]. Hexanoyl-[acp] + Malonyl-[acyl-carrier protein] <=> 3-Oxooctanoyl-[acp] + CO2 + Acyl-carrier protein (R04957, EC 2.3.1.179). Catalysed by 3-oxoacyl-[acyl-carrier-protein] synthase II: fabF.
Step 10: 3-Oxooctanoyl-[acp] <=> (3R)-3-Hydroxyoctanoyl-[acyl-carrier protein]. (3R)-3-Hydroxyoctanoyl-[acyl-carrier protein] + NADP+ <=> 3-Oxooctanoyl-[acp] + NADPH + H+ (R04536, EC 1.1.1.100). Catalysed by 3-oxoacyl-[acyl-carrier protein] reductase: fabG, D082_50070.
Step 11: (3R)-3-Hydroxyoctanoyl-[acyl-carrier protein] <=> trans-Oct-2-enoyl-[acp]. (3R)-3-Hydroxyoctanoyl-[acyl-carrier protein] <=> trans-Oct-2-enoyl-[acp] + H2O (R04537, EC 4.2.1.59). Catalysed by 3-hydroxyacyl-[acyl-carrier-protein] dehydratase: fabZ.
Step 12: trans-Oct-2-enoyl-[acp] <=> Octanoyl-[acp]. Octanoyl-[acp] + NAD+ <=> trans-Oct-2-enoyl-[acp] + NADH + H+ (R04958, EC 1.3.1.9). Catalysed by enoyl-[acyl-carrier protein] reductase I: envM. Alternatively: Octanoyl-[acp] + NADP+ <=> trans-Oct-2-enoyl-[acp] + NADPH + H+ (R04959, EC 1.3.1.10). Catalysed by enoyl-[acyl-carrier protein] reductase I: envM.
Step 13: Octanoyl-[acp] + Malonyl-[acyl-carrier protein] <=> 3-Oxodecanoyl-[acp]. Octanoyl-[acp] + Malonyl-[acyl-carrier protein] <=> 3-Oxodecanoyl-[acp] + CO2 + Acyl-carrier protein (R04960, EC 2.3.1.179). Catalysed by 3-oxoacyl-[acyl-carrier-protein] synthase II: fabF.
Step 14: 3-Oxodecanoyl-[acp] <=> (3R)-3-Hydroxydecanoyl-[acyl-carrier protein]. (3R)-3-Hydroxydecanoyl-[acyl-carrier protein] + NADP+ <=> 3-Oxodecanoyl-[acp] + NADPH (R04534, EC 1.1.1.100). Catalysed by 3-oxoacyl-[acyl-carrier protein] reductase: fabG, D082_50070.
Step 15: (3R)-3-Hydroxydecanoyl-[acyl-carrier protein] <=> trans-Dec-2-enoyl-[acp]. (3R)-3-Hydroxydecanoyl-[acyl-carrier protein] <=> trans-Dec-2-enoyl-[acp] + H2O (R04535, EC 4.2.1.59). Catalysed by 3-hydroxyacyl-[acyl-carrier-protein] dehydratase: fabZ.
Step 16: trans-Dec-2-enoyl-[acp] <=> Decanoyl-[acp]. Decanoyl-[acp] + NAD+ <=> trans-Dec-2-enoyl-[acp] + NADH + H+ (R04961, EC 1.3.1.9). Catalysed by enoyl-[acyl-carrier protein] reductase I: envM. Alternatively: Decanoyl-[acp] + NADP+ <=> trans-Dec-2-enoyl-[acp] + NADPH + H+ (R04962, EC 1.3.1.10). Catalysed by enoyl-[acyl-carrier protein] reductase I: envM.
Step 17: Decanoyl-[acp] + Malonyl-[acyl-carrier protein] <=> 3-Oxododecanoyl-[acp]. Decanoyl-[acp] + Malonyl-[acyl-carrier protein] <=> 3-Oxododecanoyl-[acp] + CO2 + Acyl-carrier protein (R04963, EC 2.3.1.179). Catalysed by 3-oxoacyl-[acyl-carrier-protein] synthase II: fabF.
Step 18: 3-Oxododecanoyl-[acp] <=> (3R)-3-Hydroxydodecanoyl-[acyl-carrier protein]. (3R)-3-Hydroxydodecanoyl-[acyl-carrier protein] + NADP+ <=> 3-Oxododecanoyl-[acp] + NADPH + H+ (R04964, EC 1.1.1.100). Catalysed by 3-oxoacyl-[acyl-carrier protein] reductase: fabG, D082_50070.
Step 19: (3R)-3-Hydroxydodecanoyl-[acyl-carrier protein] <=> trans-Dodec-2-enoyl-[acp]. (3R)-3-Hydroxydodecanoyl-[acyl-carrier protein] <=> trans-Dodec-2-enoyl-[acp] + H2O (R04965, EC 4.2.1.59). Catalysed by 3-hydroxyacyl-[acyl-carrier-protein] dehydratase: fabZ.
Step 20: trans-Dodec-2-enoyl-[acp] <=> Dodecanoyl-[acyl-carrier protein]. Dodecanoyl-[acyl-carrier protein] + NAD+ <=> trans-Dodec-2-enoyl-[acp] + NADH + H+ (R04724, EC 1.3.1.9). Catalysed by enoyl-[acyl-carrier protein] reductase I: envM. Alternatively: Dodecanoyl-[acyl-carrier protein] + NADP+ <=> trans-Dodec-2-enoyl-[acp] + NADPH + H+ (R04725, EC 1.3.1.10). Catalysed by enoyl-[acyl-carrier protein] reductase I: envM.
Step 21: Dodecanoyl-[acyl-carrier protein] + Malonyl-[acyl-carrier protein] <=> 3-Oxotetradecanoyl-[acp]. Dodecanoyl-[acyl-carrier protein] + Malonyl-[acyl-carrier protein] <=> 3-Oxotetradecanoyl-[acp] + CO2 + Acyl-carrier protein (R04726, EC 2.3.1.179). Catalysed by 3-oxoacyl-[acyl-carrier-protein] synthase II: fabF.
Step 22: 3-Oxotetradecanoyl-[acp] <=> (3R)-3-Hydroxytetradecanoyl-[acyl-carrier protein]. (3R)-3-Hydroxytetradecanoyl-[acyl-carrier protein] + NADP+ <=> 3-Oxotetradecanoyl-[acp] + NADPH + H+ (R04566, EC 1.1.1.100). Catalysed by 3-oxoacyl-[acyl-carrier protein] reductase: fabG, D082_50070.
Step 23: (3R)-3-Hydroxytetradecanoyl-[acyl-carrier protein] <=> trans-Tetradec-2-enoyl-[acp]. (3R)-3-Hydroxytetradecanoyl-[acyl-carrier protein] <=> trans-Tetradec-2-enoyl-[acp] + H2O (R04568, EC 4.2.1.59). Catalysed by 3-hydroxyacyl-[acyl-carrier-protein] dehydratase: fabZ.
Step 24: trans-Tetradec-2-enoyl-[acp] <=> Tetradecanoyl-[acp]. Tetradecanoyl-[acp] + NAD+ <=> trans-Tetradec-2-enoyl-[acp] + NADH + H+ (R04966, EC 1.3.1.9). Catalysed by enoyl-[acyl-carrier protein] reductase I: envM. Alternatively: Tetradecanoyl-[acp] + NADP+ <=> trans-Tetradec-2-enoyl-[acp] + NADPH + H+ (R04967, EC 1.3.1.10). Catalysed by enoyl-[acyl-carrier protein] reductase I: envM.
Step 25: Tetradecanoyl-[acp] + Malonyl-[acyl-carrier protein] <=> 3-Oxohexadecanoyl-[acp]. Tetradecanoyl-[acp] + Malonyl-[acyl-carrier protein] <=> 3-Oxohexadecanoyl-[acp] + CO2 + Acyl-carrier protein (R04968, EC 2.3.1.179). Catalysed by 3-oxoacyl-[acyl-carrier-protein] synthase II: fabF.
Step 26: 3-Oxohexadecanoyl-[acp] <=> (3R)-3-Hydroxypalmitoyl-[acyl-carrier protein]. (3R)-3-Hydroxypalmitoyl-[acyl-carrier protein] + NADP+ <=> 3-Oxohexadecanoyl-[acp] + NADPH + H+ (R04543, EC 1.1.1.100). Catalysed by 3-oxoacyl-[acyl-carrier protein] reductase: fabG, D082_50070.
Step 27: (3R)-3-Hydroxypalmitoyl-[acyl-carrier protein] <=> trans-Hexadec-2-enoyl-[acp]. (3R)-3-Hydroxypalmitoyl-[acyl-carrier protein] <=> trans-Hexadec-2-enoyl-[acp] + H2O (R04544, EC 4.2.1.59). Catalysed by 3-hydroxyacyl-[acyl-carrier-protein] dehydratase: fabZ.
Step 28: trans-Hexadec-2-enoyl-[acp] <=> Hexadecanoyl-[acp]. Hexadecanoyl-[acp] + NAD+ <=> trans-Hexadec-2-enoyl-[acp] + NADH + H+ (R04969, EC 1.3.1.9). Catalysed by enoyl-[acyl-carrier protein] reductase I: envM. Alternatively: Hexadecanoyl-[acp] + NADP+ <=> trans-Hexadec-2-enoyl-[acp] + NADPH + H+ (R04970, EC 1.3.1.10). Catalysed by enoyl-[acyl-carrier protein] reductase I: envM.

## Reaction sequence 2
Step 1: CO2 + D-Ribulose 1,5-bisphosphate <=> 3-Phospho-D-glycerate. D-Ribulose 1,5-bisphosphate + CO2 + H2O <=> 2 3-Phospho-D-glycerate (R00024, EC 4.1.1.39). Catalysed by ribulose-bisphosphate carboxylase large chain: rbcL (D082_33200); ribulose-bisphosphate carboxylase small chain: rbcS (D082_33220).
Step 2: 3-Phospho-D-glycerate <=> 3-Phospho-D-glyceroyl phosphate. ATP + 3-Phospho-D-glycerate <=> ADP + 3-Phospho-D-glyceroyl phosphate (R01512, EC 2.7.2.3). Catalysed by phosphoglycerate kinase: pgk (D082_27090).
Step 3: 3-Phospho-D-glyceroyl phosphate <=> D-Glyceraldehyde 3-phosphate. D-Glyceraldehyde 3-phosphate + Orthophosphate + NAD+ <=> 3-Phospho-D-glyceroyl phosphate + NADH + H+ (R01061, EC 1.2.1.12, 1.2.1.59). Catalysed by glyceraldehyde 3-phosphate dehydrogenase (phosphorylating): gap1 (D082_30060); glyceraldehyde-3-phosphate dehydrogenase (NAD(P)+) (phosphorylating): gap2 (D082_08170). Alternatively: D-Glyceraldehyde 3-phosphate + Orthophosphate + NADP+ <=> 3-Phospho-D-glyceroyl phosphate + NADPH + H+ (R01063, EC 1.2.1.59). Catalysed by glyceraldehyde-3-phosphate dehydrogenase (NAD(P)+) (phosphorylating): gap2.
Step 4: D-Glyceraldehyde 3-phosphate <=> Glycerone phosphate (R01015, EC 5.3.1.1). Catalysed by triosephosphate isomerase (TIM): tpi (D082_30710).
Step 5: D-Glyceraldehyde 3-phosphate + Glycerone phosphate <=> D-Fructose 1,6-bisphosphate. D-Fructose 1,6-bisphosphate <=> Glycerone phosphate + D-Glyceraldehyde 3-phosphate (R01068, EC 4.1.2.13). Catalysed by fructose-bisphosphate aldolase, class I: fda (D082_20570); fructose-bisphosphate aldolase, class II: fbaA (D082_05840).
Step 6: D-Fructose 1,6-bisphosphate <=> D-Fructose 6-phosphate. D-Fructose 1,6-bisphosphate + H2O <=> D-Fructose 6-phosphate + Orthophosphate (R00762, EC 3.1.3.11). Catalysed by fructose-1,6-bisphosphatase I: fbpII (D082_32800); fructose-1,6-bisphosphatase II / sedoheptulose-1,7-bisphosphatase: fbpI (D082_10870).
Step 7: D-Fructose 6-phosphate + D-Glyceraldehyde 3-phosphate <=> D-Erythrose 4-phosphate + D-Xylulose 5-phosphate (R01067, EC 2.2.1.1). Catalysed by transketolase: tktA (D082_24910).
Step 8: D-Erythrose 4-phosphate + Glycerone phosphate <=> Sedoheptulose 1,7-bisphosphate. Sedoheptulose 1,7-bisphosphate <=> Glycerone phosphate + D-Erythrose 4-phosphate (R01829, EC 4.1.2.13). Catalysed by fructose-bisphosphate aldolase, class I: fda; fructose-bisphosphate aldolase, class II: fbaA.
Step 9: From the product of step 7: D-Erythrose 4-phosphate + D-Fructose 6-phosphate <=> Sedoheptulose 7-phosphate + D-Glyceraldehyde 3-phosphate. Sedoheptulose 7-phosphate + D-Glyceraldehyde 3-phosphate <=> D-Erythrose 4-phosphate + D-Fructose 6-phosphate (R08575, EC 2.2.1.2). Catalysed by transaldolase: talB (D082_20970).
Step 10: From the product of step 8: Sedoheptulose 1,7-bisphosphate <=> Sedoheptulose 7-phosphate. Sedoheptulose 1,7-bisphosphate + H2O <=> Sedoheptulose 7-phosphate + Orthophosphate (R01845, EC 3.1.3.11, 3.1.3.37). Catalysed by fructose-1,6-bisphosphatase II / sedoheptulose-1,7-bisphosphatase: fbpI.
Step 11: Sedoheptulose 7-phosphate + D-Glyceraldehyde 3-phosphate <=> D-Ribose 5-phosphate + D-Xylulose 5-phosphate (R01641, EC 2.2.1.1). Catalysed by transketolase: tktA.
Step 12: D-Ribose 5-phosphate <=> D-Ribulose 5-phosphate (R01056, EC 5.3.1.6). Catalysed by ribose 5-phosphate isomerase A: rpiA (D082_07160); ribose 5-phosphate isomerase B: rpiB (D082_26580).
Step 13: From the product of step 11: D-Xylulose 5-phosphate <=> D-Ribulose 5-phosphate. D-Ribulose 5-phosphate <=> D-Xylulose 5-phosphate (R01529, EC 5.1.3.1). Catalysed by ribulose-phosphate 3-epimerase: rpe (D082_08490).
Step 14: D-Ribulose 5-phosphate <=> D-Ribulose 1,5-bisphosphate. ATP + D-Ribulose 5-phosphate <=> ADP + D-Ribulose 1,5-bisphosphate (R01523, EC 2.7.1.19). Catalysed by phosphoribulokinase: prk (D082_22840).

## Reaction sequence 3
Step 1: Phytyl diphosphate + Homogentisate <=> 2-Methyl-6-phytylquinol. Phytyl diphosphate + Homogentisate <=> 2-Methyl-6-phytylquinol + Diphosphate + CO2 (R07500, EC 2.5.1.115). Catalysed by homogentisate phytyltransferase / homogentisate geranylgeranyltransferase: D082_16900.
Step 2: 2-Methyl-6-phytylquinol <=> 2,3-Dimethyl-5-phytylquinol. 2-Methyl-6-phytylquinol + S-Adenosyl-L-methionine <=> 2,3-Dimethyl-5-phytylquinol + S-Adenosyl-L-homocysteine (R07501, EC 2.1.1.295). Catalysed by MPBQ/MSBQ methyltransferase: erg6 (D082_05990).
Step 3: 2,3-Dimethyl-5-phytylquinol <=> gamma-Tocopherol (R07502, EC 5.5.1.24). Catalysed by tocopherol cyclase: D082_16890.
Step 4: gamma-Tocopherol <=> alpha-Tocopherol. S-Adenosyl-L-methionine + gamma-Tocopherol <=> S-Adenosyl-L-homocysteine + alpha-Tocopherol (R07236, EC 2.1.1.95). Catalysed by tocopherol O-methyltransferase: erg6 (D082_21800).
Step 5: From the product of step 1: 2-Methyl-6-phytylquinol <=> delta-Tocopherol (R07503, EC 5.5.1.24). Catalysed by tocopherol cyclase: D082_16890.
Step 6: delta-Tocopherol <=> beta-Tocopherol. delta-Tocopherol + S-Adenosyl-L-methionine <=> beta-Tocopherol + S-Adenosyl-L-homocysteine (R07504, EC 2.1.1.95). Catalysed by tocopherol O-methyltransferase: erg6.
Step 7: From the substrate of step 1: Geranylgeranyl diphosphate + Homogentisate <=> 6-Geranylgeranyl-2-methylbenzene-1,4-diol. Geranylgeranyl diphosphate + Homogentisate <=> Diphosphate + 6-Geranylgeranyl-2-methylbenzene-1,4-diol + CO2 (R10708, EC 2.5.1.116). Catalysed by homogentisate phytyltransferase / homogentisate geranylgeranyltransferase: D082_16900.
Step 8: 6-Geranylgeranyl-2-methylbenzene-1,4-diol <=> 6-Geranylgeranyl-2,3-dimethylbenzene-1,4-diol. S-Adenosyl-L-methionine + 6-Geranylgeranyl-2-methylbenzene-1,4-diol <=> S-Adenosyl-L-homocysteine + 6-Geranylgeranyl-2,3-dimethylbenzene-1,4-diol (R10710, EC 2.1.1.295). Catalysed by MPBQ/MSBQ methyltransferase: erg6.
Step 9: 6-Geranylgeranyl-2,3-dimethylbenzene-1,4-diol <=> gamma-Tocotrienol. gamma-Tocotrienol <=> 6-Geranylgeranyl-2,3-dimethylbenzene-1,4-diol (R10624, EC 5.5.1.24). Catalysed by tocopherol cyclase: D082_16890.
Step 10: gamma-Tocotrienol <=> alpha-Tocotrienol. S-Adenosyl-L-methionine + gamma-Tocotrienol <=> S-Adenosyl-L-homocysteine + alpha-Tocotrienol (R10491, EC 2.1.1.95). Catalysed by tocopherol O-methyltransferase: erg6.
Step 11: From the product of step 7: 6-Geranylgeranyl-2-methylbenzene-1,4-diol <=> delta-Tocotrienol. delta-Tocotrienol <=> 6-Geranylgeranyl-2-methylbenzene-1,4-diol (R10623, EC 5.5.1.24). Catalysed by tocopherol cyclase: D082_16890.
Step 12: delta-Tocotrienol <=> beta-Tocotrienol. S-Adenosyl-L-methionine + delta-Tocotrienol <=> S-Adenosyl-L-homocysteine + beta-Tocotrienol (R10492, EC 2.1.1.95). Catalysed by tocopherol O-methyltransferase: erg6.

## Reaction sequence 4
Step 1: 5-Phospho-alpha-D-ribose 1-diphosphate + L-Glutamine <=> 5-Phosphoribosylamine. 5-Phosphoribosylamine + Diphosphate + L-Glutamate <=> L-Glutamine + 5-Phospho-alpha-D-ribose 1-diphosphate + H2O (R01072, EC 2.4.2.14). Catalysed by amidophosphoribosyltransferase: purF (D082_33140).
Step 2: 5-Phosphoribosylamine <=> 5'-Phosphoribosylglycinamide. ATP + 5-Phosphoribosylamine + Glycine <=> ADP + Orthophosphate + 5'-Phosphoribosylglycinamide (R04144, EC 6.3.4.13). Catalysed by phosphoribosylamine---glycine ligase: purD (D082_26560).
Step 3: 5'-Phosphoribosylglycinamide <=> 5'-Phosphoribosyl-N-formylglycinamide. 10-Formyltetrahydrofolate + 5'-Phosphoribosylglycinamide <=> Tetrahydrofolate + 5'-Phosphoribosyl-N-formylglycinamide (R04325, EC 2.1.2.2). Catalysed by phosphoribosylglycinamide formyltransferase 1: purN (D082_09460). Alternatively: Formate + ATP + 5'-Phosphoribosylglycinamide <=> ADP + Orthophosphate + 5'-Phosphoribosyl-N-formylglycinamide (R06974, EC 6.3.1.21). Catalysed by phosphoribosylglycinamide formyltransferase 2: purT (D082_22830).
Step 4: 5'-Phosphoribosyl-N-formylglycinamide <=> 2-(Formamido)-N1-(5'-phosphoribosyl)acetamidine. ATP + 5'-Phosphoribosyl-N-formylglycinamide + L-Glutamine + H2O <=> ADP + Orthophosphate + 2-(Formamido)-N1-(5'-phosphoribosyl)acetamidine + L-Glutamate (R04463, EC 6.3.5.3). Catalysed by phosphoribosylformylglycinamidine synthase subunit PurS: D082_05460; phosphoribosylformylglycinamidine synthase subunit PurQ / glutaminase: purL (D082_05450); phosphoribosylformylglycinamidine synthase subunit PurL: purL (D082_07790).
Step 5: 2-(Formamido)-N1-(5'-phosphoribosyl)acetamidine <=> Aminoimidazole ribotide. ATP + 2-(Formamido)-N1-(5'-phosphoribosyl)acetamidine <=> ADP + Orthophosphate + Aminoimidazole ribotide (R04208, EC 6.3.3.1). Catalysed by phosphoribosylformylglycinamidine cyclo-ligase: purM (D082_35020).
Step 6: Aminoimidazole ribotide <=> 5-Carboxyamino-1-(5-phospho-D-ribosyl)imidazole. ATP + Aminoimidazole ribotide + HCO3- <=> ADP + Orthophosphate + 5-Carboxyamino-1-(5-phospho-D-ribosyl)imidazole (R07404, EC 6.3.4.18). Catalysed by 5-(carboxyamino)imidazole ribonucleotide synthase: purK (D082_27480).
Step 7: 5-Carboxyamino-1-(5-phospho-D-ribosyl)imidazole <=> 1-(5-Phospho-D-ribosyl)-5-amino-4-imidazolecarboxylate (R07405, EC 5.4.99.18). Catalysed by 5-(carboxyamino)imidazole ribonucleotide mutase: purE (D082_20800).
Step 8: 1-(5-Phospho-D-ribosyl)-5-amino-4-imidazolecarboxylate <=> 1-(5'-Phosphoribosyl)-5-amino-4-(N-succinocarboxamide)-imidazole. ATP + 1-(5-Phospho-D-ribosyl)-5-amino-4-imidazolecarboxylate + L-Aspartate <=> ADP + Orthophosphate + 1-(5'-Phosphoribosyl)-5-amino-4-(N-succinocarboxamide)-imidazole (R04591, EC 6.3.2.6). Catalysed by phosphoribosylaminoimidazole-succinocarboxamide synthase: purC (D082_22520).
Step 9: 1-(5'-Phosphoribosyl)-5-amino-4-(N-succinocarboxamide)-imidazole <=> 1-(5'-Phosphoribosyl)-5-amino-4-imidazolecarboxamide. 1-(5'-Phosphoribosyl)-5-amino-4-(N-succinocarboxamide)-imidazole <=> Fumarate + 1-(5'-Phosphoribosyl)-5-amino-4-imidazolecarboxamide (R04559, EC 4.3.2.2). Catalysed by adenylosuccinate lyase: purB (D082_05960).
Step 10: 1-(5'-Phosphoribosyl)-5-amino-4-imidazolecarboxamide <=> 1-(5'-Phosphoribosyl)-5-formamido-4-imidazolecarboxamide. 10-Formyltetrahydrofolate + 1-(5'-Phosphoribosyl)-5-amino-4-imidazolecarboxamide <=> Tetrahydrofolate + 1-(5'-Phosphoribosyl)-5-formamido-4-imidazolecarboxamide (R04560, EC 2.1.2.3). Catalysed by phosphoribosylaminoimidazolecarboxamide formyltransferase / IMP cyclohydrolase: purH (D082_27890).
Step 11: 1-(5'-Phosphoribosyl)-5-formamido-4-imidazolecarboxamide <=> IMP. IMP + H2O <=> 1-(5'-Phosphoribosyl)-5-formamido-4-imidazolecarboxamide (R01127, EC 3.5.4.10). Catalysed by phosphoribosylaminoimidazolecarboxamide formyltransferase / IMP cyclohydrolase: purH.

## Reaction sequence 5
Step 1: beta-D-Glucose 6-phosphate <=> D-Glucono-1,5-lactone 6-phosphate. beta-D-Glucose 6-phosphate + NADP+ <=> D-Glucono-1,5-lactone 6-phosphate + NADPH + H+ (R02736, EC 1.1.1.363, 1.1.1.49). Catalysed by glucose-6-phosphate 1-dehydrogenase: zwf (D082_30980). Alternatively: beta-D-Glucose 6-phosphate + NAD+ <=> D-Glucono-1,5-lactone 6-phosphate + NADH + H+ (R10907, EC 1.1.1.363). Catalysed by glucose-6-phosphate 1-dehydrogenase: zwf.
Step 2: D-Glucono-1,5-lactone 6-phosphate <=> 6-Phospho-D-gluconate. D-Glucono-1,5-lactone 6-phosphate + H2O <=> 6-Phospho-D-gluconate (R02035, EC 3.1.1.31). Catalysed by 6-phosphogluconolactonase: devB (D082_02900).
Step 3: 6-Phospho-D-gluconate <=> D-Ribulose 5-phosphate. 6-Phospho-D-gluconate + NADP+ <=> D-Ribulose 5-phosphate + CO2 + NADPH + H+ (R01528, EC 1.1.1.44). Catalysed by 6-phosphogluconate dehydrogenase: gnd (D082_27060). Alternatively: 6-Phospho-D-gluconate + NAD+ <=> D-Ribulose 5-phosphate + CO2 + NADH + H+ (R10221, EC 1.1.1.343). Catalysed by 6-phosphogluconate dehydrogenase: gnd.
Step 4: D-Ribulose 5-phosphate <=> D-Xylulose 5-phosphate. Reaction R01529 (rpe), as in step 13 of reaction sequence 2.
Step 5: From the product of step 3: D-Ribulose 5-phosphate <=> D-Ribose 5-phosphate. Reaction R01056 (rpiA, rpiB), as in step 12 of reaction sequence 2.
Step 6: D-Ribose 5-phosphate + D-Xylulose 5-phosphate <=> Sedoheptulose 7-phosphate + D-Glyceraldehyde 3-phosphate. Reaction R01641 (tktA), as in step 11 of reaction sequence 2.
Step 7: Sedoheptulose 7-phosphate + D-Glyceraldehyde 3-phosphate <=> D-Erythrose 4-phosphate + D-Fructose 6-phosphate. Reaction R08575 (talB), as in step 9 of reaction sequence 2.
Step 8: D-Erythrose 4-phosphate + D-Xylulose 5-phosphate <=> D-Fructose 6-phosphate + D-Glyceraldehyde 3-phosphate. Reaction R01067 (tktA), as in step 7 of reaction sequence 2.
Step 9: D-Fructose 6-phosphate <=> alpha-D-Glucose 6-phosphate. alpha-D-Glucose 6-phosphate <=> D-Fructose 6-phosphate (R13199, EC 5.3.1.9). Catalysed by glucose-6-phosphate isomerase: pgi (D082_29530).
Step 10: alpha-D-Glucose 6-phosphate <=> beta-D-Glucose 6-phosphate (R02739, EC 5.3.1.9). Catalysed by glucose-6-phosphate isomerase: pgi.

## Reaction sequence 6
Step 1: Pyruvate <=> (S)-2-Acetolactate. (S)-2-Acetolactate + CO2 <=> 2 Pyruvate (R00226, EC 2.2.1.6). Catalysed by acetolactate synthase I/II/III large subunit: ilvB (D082_00590), ilvG (D082_32660); acetolactate synthase I/III small subunit: ilvN (D082_07620).
Step 2: (S)-2-Acetolactate <=> 3-Hydroxy-3-methyl-2-oxobutanoic acid (R05071, EC 1.1.1.86). Catalysed by ketol-acid reductoisomerase: ilvC (D082_11540).
Step 3: 3-Hydroxy-3-methyl-2-oxobutanoic acid => (R)-2,3-Dihydroxy-3-methylbutanoate. (R)-2,3-Dihydroxy-3-methylbutanoate + NADP+ <=> 3-Hydroxy-3-methyl-2-oxobutanoic acid + NADPH + H+ (R04440, EC 1.1.1.86). Catalysed by ketol-acid reductoisomerase: ilvC.
* Alternative to steps 2-3: (S)-2-Acetolactate => (R)-2,3-Dihydroxy-3-methylbutanoate. (R)-2,3-Dihydroxy-3-methylbutanoate + NADP+ <=> (S)-2-Acetolactate + NADPH + H+ (R04439, EC 1.1.1.86). Catalysed by ketol-acid reductoisomerase: ilvC.
Step 4: (R)-2,3-Dihydroxy-3-methylbutanoate <=> 3-Methyl-2-oxobutanoic acid. (R)-2,3-Dihydroxy-3-methylbutanoate <=> 3-Methyl-2-oxobutanoic acid + H2O (R04441, EC 4.2.1.9). Catalysed by dihydroxy-acid dehydratase: ilvD (D082_28900).
Step 5: 3-Methyl-2-oxobutanoic acid <=> L-Valine. L-Valine + 2-Oxoglutarate <=> 3-Methyl-2-oxobutanoic acid + L-Glutamate (R01214, EC 2.6.1.42). Catalysed by branched-chain amino acid aminotransferase: ilvE (D082_07440).
Step 6: New starting compound: 2-Oxobutanoate <=> (S)-2-Aceto-2-hydroxybutanoate. Pyruvate + 2-Oxobutanoate <=> (S)-2-Aceto-2-hydroxybutanoate + CO2 (R08648, EC 2.2.1.6). Catalysed by acetolactate synthase I/II/III large subunit: ilvB, ilvG; acetolactate synthase I/III small subunit: ilvN.
Step 7: (S)-2-Aceto-2-hydroxybutanoate <=> (R)-3-Hydroxy-3-methyl-2-oxopentanoate (R05069, EC 1.1.1.86). Catalysed by ketol-acid reductoisomerase: ilvC.
Step 8: (R)-3-Hydroxy-3-methyl-2-oxopentanoate => (R)-2,3-Dihydroxy-3-methylpentanoate. (R)-2,3-Dihydroxy-3-methylpentanoate + NADP+ <=> (R)-3-Hydroxy-3-methyl-2-oxopentanoate + NADPH + H+ (R05068, EC 1.1.1.86). Catalysed by ketol-acid reductoisomerase: ilvC.
Step 9: (R)-2,3-Dihydroxy-3-methylpentanoate <=> (S)-3-Methyl-2-oxopentanoic acid. (R)-2,3-Dihydroxy-3-methylpentanoate <=> (S)-3-Methyl-2-oxopentanoic acid + H2O (R05070, EC 4.2.1.9). Catalysed by dihydroxy-acid dehydratase: ilvD.
Step 10: (S)-3-Methyl-2-oxopentanoic acid <=> L-Isoleucine. L-Isoleucine + 2-Oxoglutarate <=> (S)-3-Methyl-2-oxopentanoic acid + L-Glutamate (R02199, EC 2.6.1.42). Catalysed by branched-chain amino acid aminotransferase: ilvE.

## Reaction sequence 7
Step 1: alpha-D-Glucose <=> alpha-D-Glucose 6-phosphate. ATP + alpha-D-Glucose <=> ADP + alpha-D-Glucose 6-phosphate (R01786, EC 2.7.1.2). Catalysed by glucokinase: glk (D082_26850); glucokinase: xylR (D082_25360).
Step 2: alpha-D-Glucose 6-phosphate <=> D-Fructose 6-phosphate. Reaction R13199 (pgi), as in step 9 of reaction sequence 5.
Step 3: D-Fructose 6-phosphate <=> D-Fructose 1,6-bisphosphate. ATP + D-Fructose 6-phosphate <=> ADP + D-Fructose 1,6-bisphosphate (R00756, EC 2.7.1.11). Catalysed by ATP-dependent phosphofructokinase / diphosphate-dependent phosphofructokinase: pfkA (D082_16980), pfkA (D082_24860).
Step 4: D-Fructose 1,6-bisphosphate <=> Glycerone phosphate + D-Glyceraldehyde 3-phosphate. Reaction R01068 (fda, fbaA), as in step 5 of reaction sequence 2.
Step 5: Glycerone phosphate <=> D-Glyceraldehyde 3-phosphate. Reaction R01015 (tpi), as in step 4 of reaction sequence 2.
Step 6: D-Glyceraldehyde 3-phosphate <=> 3-Phospho-D-glyceroyl phosphate. Reaction R01061 (gap1, gap2), as in step 3 of reaction sequence 2. Alternatively: Reaction R01063 (gap2), as in step 3 of reaction sequence 2.
Step 7: 3-Phospho-D-glyceroyl phosphate <=> 3-Phospho-D-glycerate. Reaction R01512 (pgk), as in step 2 of reaction sequence 2.
Step 8: 3-Phospho-D-glycerate <=> 2-Phospho-D-glycerate. 2-Phospho-D-glycerate <=> 3-Phospho-D-glycerate (R01518, EC 5.4.2.12). Catalysed by 2,3-bisphosphoglycerate-independent phosphoglycerate mutase: yibO (D082_29900).
Step 9: 2-Phospho-D-glycerate <=> Phosphoenolpyruvate. 2-Phospho-D-glycerate <=> Phosphoenolpyruvate + H2O (R00658, EC 4.2.1.11). Catalysed by enolase 1/2/3: eno (D082_15840).
Step 10: Phosphoenolpyruvate <=> Pyruvate. ATP + Pyruvate <=> ADP + Phosphoenolpyruvate (R00200, EC 2.7.1.40). Catalysed by pyruvate kinase: pykF (D082_09340), pykF (D082_33740).

## Reaction sequence 8
Step 1: L-Glutamate <=> L-Glutamyl-tRNA(Glu). tRNA(Glu) + L-Glutamate + ATP <=> L-Glutamyl-tRNA(Glu) + Diphosphate + AMP (R05578, EC 6.1.1.17). Catalysed by glutamyl-tRNA synthetase: gltX (D082_32580).
Step 2: L-Glutamyl-tRNA(Glu) <=> (S)-4-Amino-5-oxopentanoate. L-Glutamyl-tRNA(Glu) + NADPH + H+ <=> (S)-4-Amino-5-oxopentanoate + tRNA(Glu) + NADP+ (R04109, EC 1.2.1.70). Catalysed by glutamyl-tRNA reductase: hemA (D082_00340).
Step 3: (S)-4-Amino-5-oxopentanoate <=> 5-Aminolevulinate. 5-Aminolevulinate <=> (S)-4-Amino-5-oxopentanoate (R02272, EC 5.4.3.8). Catalysed by glutamate-1-semialdehyde 2,1-aminomutase: hemL (D082_05850).
Step 4: 5-Aminolevulinate <=> Porphobilinogen. 2 5-Aminolevulinate <=> Porphobilinogen + 2 H2O (R00036, EC 4.2.1.24). Catalysed by porphobilinogen synthase: D082_26140, hemB (D082_27140).
Step 5: Porphobilinogen <=> Hydroxymethylbilane. 4 Porphobilinogen + H2O <=> Hydroxymethylbilane + 4 Ammonia (R00084, EC 2.5.1.61). Catalysed by hydroxymethylbilane synthase: hemC (D082_12790).
Step 6: Hydroxymethylbilane <=> Uroporphyrinogen III. Hydroxymethylbilane <=> Uroporphyrinogen III + H2O (R03165, EC 4.2.1.75). Catalysed by uroporphyrinogen III methyltransferase / synthase: cobA_hemD (D082_24760).
Step 7: Uroporphyrinogen III <=> Coproporphyrinogen III. Uroporphyrinogen III <=> Coproporphyrinogen III + 4 CO2 (R03197, EC 4.1.1.37). Catalysed by uroporphyrinogen decarboxylase: hemE (D082_29280).
Step 8: Coproporphyrinogen III <=> Protoporphyrinogen IX. Coproporphyrinogen III + Oxygen <=> Protoporphyrinogen IX + 2 CO2 + 2 H2O (R03220, EC 1.3.3.3). Catalysed by coproporphyrinogen III oxidase: hemF (D082_19540). Alternatively: Coproporphyrinogen III + 2 S-Adenosyl-L-methionine <=> Protoporphyrinogen IX + 2 CO2 + 2 L-Methionine + 2 5'-Deoxyadenosine (R06895, EC 1.3.98.3). Catalysed by oxygen-independent coproporphyrinogen III oxidase: hemN (D082_08270).
Step 9: Protoporphyrinogen IX <=> Protoporphyrin. Protoporphyrinogen IX + 3 Acceptor <=> Protoporphyrin + 3 Reduced acceptor (R12605, EC 1.3.99.-). Catalysed by protoporphyrinogen IX oxidase: D082_21010.
Step 10: Protoporphyrin <=> Heme. Protoporphyrin + Fe2+ <=> Heme + 2 H+ (R00310, EC 4.98.1.1). Catalysed by protoporphyrin/coproporphyrin ferrochelatase: hemH (D082_35000).

## Reaction sequence 9 (genes listed for only part of it)
Step 1: Geranylgeranyl diphosphate <=> Prephytoene diphosphate. 2 Geranylgeranyl diphosphate <=> Diphosphate + Prephytoene diphosphate (R02065, EC 2.5.1.32). Catalysed by 15-cis-phytoene synthase: pys (D082_22600).
Step 2: Prephytoene diphosphate <=> 15-cis-Phytoene. Prephytoene diphosphate <=> Diphosphate + 15-cis-Phytoene (R04218, EC 2.5.1.32). Catalysed by 15-cis-phytoene synthase: pys.
Step 3: 15-cis-Phytoene <=> 15,9'-dicis-Phytofluene. 15-cis-Phytoene + Plastoquinone <=> 15,9'-dicis-Phytofluene + Plastoquinol (R09653, EC 1.3.5.5). Catalysed by 15-cis-phytoene desaturase: pds (D082_22590).
Step 4: 15,9'-dicis-Phytofluene <=> 9,15,9'-tricis-zeta-Carotene. 15,9'-dicis-Phytofluene + Plastoquinone <=> 9,15,9'-tricis-zeta-Carotene + Plastoquinol (R09654, EC 1.3.5.5). Catalysed by 15-cis-phytoene desaturase: pds.
Step 5: 9,15,9'-tricis-zeta-Carotene <=> 9,9'-dicis-zeta-Carotene (R09655, EC 5.2.1.12). Catalysed by zeta-carotene isomerase: D082_25400.
Step 6: 9,9'-dicis-zeta-Carotene <=> 7,9,9'-tricis-Neurosporene. 9,9'-dicis-zeta-Carotene + Quinone <=> 7,9,9'-tricis-Neurosporene + Hydroquinone (R09656, EC 1.3.5.6). Catalysed by zeta-carotene desaturase: crtQ-2 (D082_20520).
Step 7: 7,9,9'-tricis-Neurosporene <=> 7,9,7',9'-tetracis-Lycopene. 7,9,9'-tricis-Neurosporene + Quinone <=> 7,9,7',9'-tetracis-Lycopene + Hydroquinone (R09658, EC 1.3.5.6). Catalysed by zeta-carotene desaturase: crtQ-2.
Step 8: 7,9,7',9'-tetracis-Lycopene <=> Lycopene (R07512, EC 5.2.1.13). Catalysed by prolycopene isomerase: crtH (D082_19610).
Step 9: From the product of step 2: 15-cis-Phytoene <=> all-trans-Phytofluene. Reaction R09692. No gene is listed for this step.
Step 10: all-trans-Phytofluene <=> all-trans-zeta-Carotene. all-trans-Phytofluene + Acceptor <=> all-trans-zeta-Carotene + Reduced acceptor (R04787, EC 1.3.5.5). Catalysed by 15-cis-phytoene desaturase: pds.
Step 11: all-trans-zeta-Carotene <=> all-trans-Neurosporene. all-trans-zeta-Carotene + Reduced acceptor + Oxygen <=> all-trans-Neurosporene + 2 H2O + Acceptor (R04798, EC 1.3.5.6). Catalysed by zeta-carotene desaturase: crtQ-2.
Step 12: all-trans-Neurosporene <=> Lycopene. all-trans-Neurosporene + Reduced acceptor + Oxygen <=> Lycopene + Acceptor + 2 H2O (R04800, EC 1.3.5.6). Catalysed by zeta-carotene desaturase: crtQ-2.

## Reaction sequence 10
Step 1: D-Glyceraldehyde 3-phosphate + Pyruvate <=> 1-Deoxy-D-xylulose 5-phosphate. Pyruvate + D-Glyceraldehyde 3-phosphate <=> 1-Deoxy-D-xylulose 5-phosphate + CO2 (R05636, EC 2.2.1.7). Catalysed by 1-deoxy-D-xylulose-5-phosphate synthase: dxs (D082_23790).
Step 2: 1-Deoxy-D-xylulose 5-phosphate <=> 2-C-Methyl-D-erythritol 4-phosphate. 2-C-Methyl-D-erythritol 4-phosphate + NADP+ <=> 1-Deoxy-D-xylulose 5-phosphate + NADPH + H+ (R05688, EC 1.1.1.267). Catalysed by 1-deoxy-D-xylulose-5-phosphate reductoisomerase: dxr (D082_05830).
Step 3: 2-C-Methyl-D-erythritol 4-phosphate <=> 4-(Cytidine 5'-diphospho)-2-C-methyl-D-erythritol. 2-C-Methyl-D-erythritol 4-phosphate + CTP <=> 4-(Cytidine 5'-diphospho)-2-C-methyl-D-erythritol + Diphosphate (R05633, EC 2.7.7.60). Catalysed by 2-C-methyl-D-erythritol 4-phosphate cytidylyltransferase: ispD (D082_32790).
Step 4: 4-(Cytidine 5'-diphospho)-2-C-methyl-D-erythritol <=> 2-Phospho-4-(cytidine 5'-diphospho)-2-C-methyl-D-erythritol. 4-(Cytidine 5'-diphospho)-2-C-methyl-D-erythritol + ATP <=> 2-Phospho-4-(cytidine 5'-diphospho)-2-C-methyl-D-erythritol + ADP (R05634, EC 2.7.1.148). Catalysed by 4-diphosphocytidyl-2-C-methyl-D-erythritol kinase: ispE (D082_34860).
Step 5: 2-Phospho-4-(cytidine 5'-diphospho)-2-C-methyl-D-erythritol <=> 2-C-Methyl-D-erythritol 2,4-cyclodiphosphate. 2-Phospho-4-(cytidine 5'-diphospho)-2-C-methyl-D-erythritol <=> 2-C-Methyl-D-erythritol 2,4-cyclodiphosphate + CMP (R05637, EC 4.6.1.12). Catalysed by 2-C-methyl-D-erythritol 2,4-cyclodiphosphate synthase: ispF (D082_12390).

Name of this pathway: Metabolic pathways - Synechocystis sp. PCC 6714
KEGG pathway syj01100
Class: Pathway map
